m9-EX_glc_e:2.48-EX_glcn_e:2.48-EX_fru_e:0.44Context_Model (extrevaro/e-merlin): Cofactor and Prosthetic Group Biosynthesis, FeS clusters metabolism
Organism: Pseudomonas putida KT2440
3 reactions and 5 genes.
The model file names no subsystems; reactions are grouped by the subsystem or pathway that their identifiers have in BiGG, VMH, KEGG or MetaCyc, so a group may be only a fragment of its pathway.

1. ISC 2Fe 2S Synthesis
   2 Ferredoxin oxided form 2Fe 2S + 2 Fe2+ + 2 IscS with bound sulfur + IscU scaffold protein → 2 Ferredoxin oxided form 2Fe 2S + 4 H+ + 2 IscS sulfur acceptor protein + IscU with bound [2Fe-2S] cluster  (cytosol)
   Genes: (PP_0842 and PP_0843 and PP_0844 and PP_0847) or (PP_0843 and PP_0844 and PP_0847 and PP_2435)

2. ISC 2Fe 2S Synthesis II
   2 Ferredoxin oxided form 2Fe 2S + 2 Fe2+ + 2 IscS with bound sulfur + IscU with bound [2Fe-2S] cluster → 2 Ferredoxin oxided form 2Fe 2S + 4 H+ + 2 IscS sulfur acceptor protein + IscU with two bound [2Fe-2S] clusters  (cytosol)
   Genes: (PP_0842 and PP_0843 and PP_0844 and PP_0847) or (PP_0843 and PP_0844 and PP_0847 and PP_2435)

3. ISC 4Fe 4S Reduction
   2 Ferredoxin oxided form 2Fe 2S + 4 H+ + IscU with two bound [2Fe-2S] clusters → 2 Ferredoxin oxided form 2Fe 2S + IscU with bound [4Fe-4S] cluster  (cytosol)
   Genes: PP_0843 and PP_0847